# Cardiolipin Biosynthesis CL(18:2(9Z,12Z)/22:5(7Z,10Z,13Z,16Z,19Z)/18:2(9Z,12Z)/22:5(4Z,7Z,10Z,13Z,16Z)) (SMP0218742)

Organism: Homo sapiens
Category: Metabolite Pathway / Metabolic

## Description
Cardiolipin (CL) is an important component of the inner mitochondrial membrane where it constitutes about 20% of the total lipid composition. It is essential for the optimal function of numerous enzymes that are involved in mitochondrial energy metabolism (Wikipedia). Cardiolipin biosynthesis occurs mainly in the mitochondria, but there also exists an alternative synthesis route for CDP-diacylglycerol that takes place in the endoplasmic reticulum. This second route may supplement this pathway. All membrane-localized enzymes are coloured dark green in the image. First, dihydroxyacetone phosphate (or glycerone phosphate) from glycolysis is used by the cytosolic enzyme glycerol-3-phosphate dehydrogenase [NAD(+)] to synthesize sn-glycerol 3-phosphate. Second, the mitochondrial outer membrane enzyme glycerol-3-phosphate acyltransferase esterifies an acyl-group to the sn-1 position of sn-glycerol 3-phosphate to form 1-acyl-sn-glycerol 3-phosphate (lysophosphatidic acid or LPA). Third, the enzyme 1-acyl-sn-glycerol-3-phosphate acyltransferase converts LPA into phosphatidic acid (PA or 1,2-diacyl-sn-glycerol 3-phosphate) by esterifying an acyl-group to the sn-2 position of the glycerol backbone. PA is then transferred to the inner mitochondrial membrane to continue cardiolipin synthesis. Fourth, magnesium-dependent phosphatidate cytidylyltransferase catalyzes the conversion of PA into CDP-diacylglycerol. Fifth, CDP-diacylglycerol--glycerol-3-phosphate 3-phosphatidyltransferase synthesizes phosphatidylglycerophosphate (PGP). Sixth, phosphatidylglycerophosphatase and protein-tyrosine phosphatase dephosphorylates PGP to form phosphatidylglycerol (PG). Last, cardiolipin synthase catalyzes the synthesis of cardiolipin by transferring a phosphatidyl group from a second CDP-diacylglycerol to PG. It requires a divalent metal cation cofactor.

## References
PMID 16678169, PMID 21173190, PMID 22409430, PMID 18238778, PMID 24549054, PMID 7772607, PMID 14702039, PMID 17974005